molybdenum cofactor biosynthesis in Candidatus Sysuimicrobiota bacterium CSP1-3
Subsystem of 1640515.0 (lanl/friendlyNets), a genome-scale metabolic model of Candidatus Sysuimicrobiota bacterium CSP1-3. It holds 5 reactions and 7 genes.
The model file names no subsystems; reactions are grouped by the subsystem or pathway that their identifiers have in BiGG, VMH, KEGG or MetaCyc, so a group may be only a fragment of its pathway.

1. adenylyltransferase and sulfurtransferase MOCS3 (rxn21729_c0), EC 2.7.7.80
   Carboxyadenylated-MPT-synthases + PPi → MPT-Synthases + ATP  (cytosol)
   Genes: KRT77060.1

2. rxn45425_c0, EC 4.1.99.22
   A(H2) + S-Adenosyl-L-methionine + GTP ⇌ 5'-Deoxyadenosine + an oxidized electron carrier + (8S)-3',8-cyclo-7,8-dihydroguanosine 5'-triphosphate + L-Methionine + H+  (cytosol)
   Genes: KRT78080.1 or KRT75979.1

3. rxn45996_c0, EC 4.6.1.17
   H2O + (8S)-3',8-cyclo-7,8-dihydroguanosine 5'-triphosphate ⇌ 8-amino-2,12,12-trihydroxy-4,4a,5a,6,9,10,11,11a,12,12a-decahydro-[1,3,2]dioxaphosphinino[4',5':5,6]pyrano[3,2-g]pteridine 2-oxide + PPi  (cytosol)
   Genes: KRT76637.1

4. ATP:molybdopterin adenylyltransferase (rxn16574_c0), EC 2.7.7.75
   Molybdopterin + ATP ⇌ PPi + 5'-O-{[({[(5aR,8R,9aR)-2-amino-4-oxo-6-sulfanyl-7-sulfido-3,5,5a,8,9a,10-hexahydro-4H-pyrano[3,2-g]pteridin-8-yl]methoxy}phosphinato)oxy]phosphinato}adenosine  (cytosol)
   Genes: KRT76636.1

5. adenylyl-molybdopterin:molybdate molybdate transferase (AMP-forming) (rxn16583_c0), EC 2.10.1.1
   Molybdate + 5'-O-{[({[(5aR,8R,9aR)-2-amino-4-oxo-6-sulfanyl-7-sulfido-3,5,5a,8,9a,10-hexahydro-4H-pyrano[3,2-g]pteridin-8-yl]methoxy}phosphinato)oxy]phosphinato}adenosine + H+ → Mo-molybdopterin + H2O + AMP  (cytosol)
   Genes: KRT76638.1 or KRT77582.1